Pathway: Metabolic pathways - Anaerocellum diazotrophicum (part 2 of 5)
KEGG pathway cdia01100
Organism: Anaerocellum diazotrophicum (Prokaryotes > Bacteria > other Bacillota > Caldicellulosiruptor)
Projected from a reference pathway through KEGG orthologs, so not all of it need apply to this organism.
Only part of this genome's gene assignments is listed here.

Glycogen biosynthesis, glucose-1P => glycogen/starch (module M00854, complete in this genome):
3. From the substrate of step 1: D-Glucose 1-phosphate <=> ADP-glucose. ATP + D-Glucose 1-phosphate <=> Diphosphate + ADP-glucose (R00948, EC 2.7.7.27). Catalysed by glucose-1-phosphate adenylyltransferase: glgC_1 (CaldiYA01_18960), glgC_2 (CaldiYA01_18970).
4. ADP-glucose <=> Amylose. ADP-glucose + Amylose <=> ADP + Amylose (R02421, EC 2.4.1.21). Catalysed by starch synthase: glgA (CaldiYA01_18980).
5. Amylose <=> Starch (R02110, EC 2.4.1.18). Catalysed by 1,4-alpha-glucan branching enzyme: glgB (CaldiYA01_18950).

Lipoic acid biosynthesis, plants and bacteria, octanoyl-ACP => dihydrolipoyl-E2/H (module M00881, complete in this genome):
1. Octanoyl-[acp] <=> [Lipoyl-carrier protein E2]-N6-octanoyl-L-lysine. Octanoyl-[acp] + Lipoyl-carrier protein E2 <=> [Lipoyl-carrier protein E2]-N6-octanoyl-L-lysine + Acyl-carrier protein (R12427, EC 2.3.1.181). Catalysed by lipoyl(octanoyl) transferase: lipB (CaldiYA01_17500).
2. [Lipoyl-carrier protein E2]-N6-octanoyl-L-lysine <=> Enzyme N6-(dihydrolipoyl)lysine. [Lipoyl-carrier protein E2]-N6-octanoyl-L-lysine + [Fe-S] cluster scaffold protein carrying a [4Fe-4S]2+ cluster + 2 S-Adenosyl-L-methionine + 2 Reduced [2Fe-2S] ferredoxin + 8 H+ <=> Enzyme N6-(dihydrolipoyl)lysine + [Fe-S] cluster scaffold protein + 2 Hydrogen sulfide + 4 Fe2+ + 2 L-Methionine + 2 5'-Deoxyadenosine + 2 Oxidized [2Fe-2S] ferredoxin (R12423, EC 2.8.1.8). Catalysed by lipoyl synthase: lipA (CaldiYA01_17490).
3. From the substrate of step 1: Octanoyl-[acp] <=> [Glycine cleavage system H]-N6-octanoyl-L-lysine. Octanoyl-[acp] + Glycine cleavage system H <=> [Glycine cleavage system H]-N6-octanoyl-L-lysine + Acyl-carrier protein (R12428, EC 2.3.1.181). Catalysed by lipoyl(octanoyl) transferase: lipB.
4. [Glycine cleavage system H]-N6-octanoyl-L-lysine <=> Dihydrolipoylprotein. [Glycine cleavage system H]-N6-octanoyl-L-lysine + [Fe-S] cluster scaffold protein carrying a [4Fe-4S]2+ cluster + 2 S-Adenosyl-L-methionine + 2 Reduced [2Fe-2S] ferredoxin + 8 H+ <=> Dihydrolipoylprotein + [Fe-S] cluster scaffold protein + 2 Hydrogen sulfide + 4 Fe2+ + 2 L-Methionine + 2 5'-Deoxyadenosine + 2 Oxidized [2Fe-2S] ferredoxin (R12424, EC 2.8.1.8). Catalysed by lipoyl synthase: lipA.

Proline biosynthesis, glutamate => proline (module M00015, complete in this genome):
1. L-Glutamate <=> L-Glutamyl 5-phosphate. ATP + L-Glutamate <=> ADP + L-Glutamyl 5-phosphate (R00239, EC 2.7.2.11). Catalysed by glutamate 5-kinase: proB (CaldiYA01_08870).
2. L-Glutamyl 5-phosphate <=> L-Glutamate 5-semialdehyde. L-Glutamate 5-semialdehyde + Orthophosphate + NADP+ <=> L-Glutamyl 5-phosphate + NADPH + H+ (R03313, EC 1.2.1.41). Catalysed by glutamate-5-semialdehyde dehydrogenase: proA (CaldiYA01_08880).
3. L-Glutamate 5-semialdehyde <=> (S)-1-Pyrroline-5-carboxylate. L-Glutamate 5-semialdehyde <=> (S)-1-Pyrroline-5-carboxylate + H2O (R03314). Non-enzymatic.
4. (S)-1-Pyrroline-5-carboxylate <=> L-Proline. L-Proline + NADP+ <=> (S)-1-Pyrroline-5-carboxylate + NADPH + H+ (R01251, EC 1.5.1.2). Catalysed by pyrroline-5-carboxylate reductase: proC (CaldiYA01_11670).

Pyruvate oxidation, pyruvate => acetyl-CoA (module M00307, complete in this genome):
1. Pyruvate + Thiamin diphosphate => 2-(alpha-Hydroxyethyl)thiamine diphosphate. Pyruvate + Thiamin diphosphate <=> 2-(alpha-Hydroxyethyl)thiamine diphosphate + CO2 (R00014, EC 2.2.1.6). Catalysed by acetolactate synthase I/II/III large subunit: ilvB_1, ilvB_2; acetolactate synthase I/III small subunit: CaldiYA01_19620.
2. 2-(alpha-Hydroxyethyl)thiamine diphosphate + Enzyme N6-(lipoyl)lysine => [Dihydrolipoyllysine-residue acetyltransferase] S-acetyldihydrolipoyllysine + Thiamin diphosphate. Reaction R03270.
3. [Dihydrolipoyllysine-residue acetyltransferase] S-acetyldihydrolipoyllysine => Acetyl-CoA + Enzyme N6-(dihydrolipoyl)lysine. Acetyl-CoA + Enzyme N6-(dihydrolipoyl)lysine <=> CoA + [Dihydrolipoyllysine-residue acetyltransferase] S-acetyldihydrolipoyllysine (R02569, EC 2.3.1.12). Catalysed by pyruvate dehydrogenase E2 component (dihydrolipoyllysine-residue acetyltransferase): acoC (CaldiYA01_17480).
* Alternative to steps 1-3: Pyruvate <=> Acetyl-CoA. Pyruvate + CoA + NAD+ <=> Acetyl-CoA + CO2 + NADH + H+ (R00209, EC 1.2.1.104). Catalysed by dihydrolipoyl dehydrogenase: CaldiYA01_17470; pyruvate dehydrogenase E2 component (dihydrolipoyllysine-residue acetyltransferase): acoC. Alternatively: 2 Reduced ferredoxin + Acetyl-CoA + CO2 + 2 H+ <=> 2 Oxidized ferredoxin + Pyruvate + CoA (R01196, EC 1.2.7.1, 1.2.7.11). Catalysed by pyruvate ferredoxin oxidoreductase alpha subunit: CaldiYA01_08310, CaldiYA01_15970; pyruvate ferredoxin oxidoreductase beta subunit: CaldiYA01_15960; pyruvate ferredoxin oxidoreductase delta subunit: porD (CaldiYA01_15980); pyruvate ferredoxin oxidoreductase gamma subunit: CaldiYA01_08300, CaldiYA01_15990; 2-oxoglutarate/2-oxoacid ferredoxin oxidoreductase subunit alpha: CaldiYA01_14130; 2-oxoglutarate/2-oxoacid ferredoxin oxidoreductase subunit beta: CaldiYA01_14120.
4. Enzyme N6-(dihydrolipoyl)lysine <=> Enzyme N6-(lipoyl)lysine. Enzyme N6-(dihydrolipoyl)lysine + NAD+ <=> Enzyme N6-(lipoyl)lysine + NADH + H+ (R07618, EC 1.8.1.4). Catalysed by dihydrolipoyl dehydrogenase: CaldiYA01_17470.

Arginine biosynthesis, ornithine => arginine (module M00844, complete in this genome):
1. Carbamoyl phosphate + L-Ornithine <=> L-Citrulline. Carbamoyl phosphate + L-Ornithine <=> Orthophosphate + L-Citrulline (R01398, EC 2.1.3.3). Catalysed by ornithine carbamoyltransferase: argF (CaldiYA01_09690).
2. L-Citrulline + L-Aspartate <=> N-(L-Arginino)succinate. ATP + L-Citrulline + L-Aspartate <=> AMP + Diphosphate + N-(L-Arginino)succinate (R01954, EC 6.3.4.5). Catalysed by argininosuccinate synthase: CaldiYA01_12590.
3. N-(L-Arginino)succinate <=> L-Arginine + Fumarate. N-(L-Arginino)succinate <=> Fumarate + L-Arginine (R01086, EC 4.3.2.1). Catalysed by argininosuccinate lyase: argH (CaldiYA01_12600).

GDP-Man biosynthesis, Fru-6P => GDP-Man (module M01000, complete in this genome):
1. D-Fructose 6-phosphate <=> D-Mannose 6-phosphate. D-Mannose 6-phosphate <=> D-Fructose 6-phosphate (R00772, EC 5.3.1.8). Catalysed by glucose/mannose-6-phosphate isomerase: CaldiYA01_18350.
2. D-Mannose 6-phosphate <=> D-Mannose 1-phosphate (R01818, EC 5.4.2.8). Catalysed by mannose-1-phosphate guanylyltransferase / phosphomannomutase: CaldiYA01_21600.
3. D-Mannose 1-phosphate <=> GDP-mannose. GTP + D-Mannose 1-phosphate <=> Diphosphate + GDP-mannose (R00885, EC 2.7.7.13). Catalysed by mannose-1-phosphate guanylyltransferase: manC (CaldiYA01_10470), CaldiYA01_20520; mannose-1-phosphate guanylyltransferase / phosphomannomutase: CaldiYA01_21600.

Cysteine biosynthesis, serine => cysteine (module M00021, complete in this genome):
1. L-Serine <=> O-Acetyl-L-serine. L-Serine + Acetyl-CoA <=> O-Acetyl-L-serine + CoA (R00586, EC 2.3.1.30). Catalysed by serine O-acetyltransferase: CaldiYA01_03550.
2. O-Acetyl-L-serine + Hydrogen sulfide <=> L-Cysteine. O-Acetyl-L-serine + Hydrogen sulfide <=> L-Cysteine + Acetate (R00897, EC 2.5.1.47). Catalysed by cysteine synthase: cysK2 (CaldiYA01_09180).

UDP-Gal biosynthesis, Gal => UDP-Gal (module M00554, complete in this genome):
1. alpha-D-Galactose <=> alpha-D-Galactose 1-phosphate. ATP + alpha-D-Galactose <=> ADP + alpha-D-Galactose 1-phosphate (R01092, EC 2.7.1.6). Catalysed by galactokinase: galK (CaldiYA01_15480).
2. alpha-D-Galactose 1-phosphate <=> UDP-alpha-D-galactose. UDP-glucose + alpha-D-Galactose 1-phosphate <=> D-Glucose 1-phosphate + UDP-alpha-D-galactose (R00955, EC 2.7.7.12). Catalysed by UDPglucose--hexose-1-phosphate uridylyltransferase: galT (CaldiYA01_15490).

Phosphate acetyltransferase-acetate kinase pathway, acetyl-CoA => acetate (module M00579, complete in this genome):
1. Acetyl-CoA <=> Acetyl phosphate. Acetyl-CoA + Orthophosphate <=> CoA + Acetyl phosphate (R00230, EC 2.3.1.8). Catalysed by phosphate acetyltransferase: pta (CaldiYA01_10240).
2. Acetyl phosphate <=> Acetate. ATP + Acetate <=> ADP + Acetyl phosphate (R00315, EC 2.7.2.1). Catalysed by acetate kinase: CaldiYA01_10250.

GDP-L-Fuc biosynthesis, GDP-Man => GDP-L-Fuc (module M01016, complete in this genome):
1. GDP-mannose <=> GDP-4-dehydro-6-deoxy-D-mannose. GDP-mannose <=> GDP-4-dehydro-6-deoxy-D-mannose + H2O (R00888, EC 4.2.1.47). Catalysed by GDPmannose 4,6-dehydratase: gmd (CaldiYA01_03170).
2. GDP-4-dehydro-6-deoxy-D-mannose <=> GDP-L-fucose. GDP-L-fucose + NADP+ <=> GDP-4-dehydro-6-deoxy-D-mannose + NADPH + H+ (R05692, EC 1.1.1.271). Catalysed by GDP-L-fucose synthase: fcl (CaldiYA01_03180).

Tetrahydrofolate biosynthesis, GTP => THF (module M00126, partly present):
1. GTP <=> Formamidopyrimidine nucleoside triphosphate. Reaction R00428 (folE2), as in step 1 of module M00988.
2. Formamidopyrimidine nucleoside triphosphate <=> 2,5-Diaminopyrimidine nucleoside triphosphate. Reaction R05046 (folE2), as in step 2 of module M00988.
3. 2,5-Diaminopyrimidine nucleoside triphosphate <=> 2,5-Diamino-6-(5'-triphosphoryl-3',4'-trihydroxy-2'-oxopentyl)-amino-4-oxopyrimidine. Reaction R05048 (folE2), as in step 3 of module M00988.
4. 2,5-Diamino-6-(5'-triphosphoryl-3',4'-trihydroxy-2'-oxopentyl)-amino-4-oxopyrimidine <=> 7,8-Dihydroneopterin 3'-triphosphate. Reaction R04639 (folE2), as in step 4 of module M00988.
5. 7,8-Dihydroneopterin 3'-triphosphate <=> Dihydroneopterin phosphate. Reaction R04638.
6. Dihydroneopterin phosphate <=> 7,8-Dihydroneopterin. Reaction R04621.
* Alternative to steps 5-6: 7,8-Dihydroneopterin 3'-triphosphate <=> 7,8-Dihydroneopterin. 7,8-Dihydroneopterin 3'-triphosphate + 3 H2O <=> 7,8-Dihydroneopterin + 3 Orthophosphate (R04620, EC 3.1.3.1). Catalysed by alkaline phosphatase: CaldiYA01_24230.
7. 7,8-Dihydroneopterin <=> 6-(Hydroxymethyl)-7,8-dihydropterin. Reaction R03504.
8. 6-(Hydroxymethyl)-7,8-dihydropterin <=> 6-Hydroxymethyl-7,8-dihydropterin diphosphate. ATP + 6-(Hydroxymethyl)-7,8-dihydropterin <=> AMP + 6-Hydroxymethyl-7,8-dihydropterin diphosphate (R03503, EC 2.7.6.3). Catalysed by 2-amino-4-hydroxy-6-hydroxymethyldihydropteridine diphosphokinase: CaldiYA01_21890.
9. From the product of step 7: 6-(Hydroxymethyl)-7,8-dihydropterin <=> Dihydropteroate. 6-(Hydroxymethyl)-7,8-dihydropterin + 4-Aminobenzoate <=> Dihydropteroate + H2O (R03066, EC 2.5.1.15). Catalysed by dihydropteroate synthase: CaldiYA01_21910.
10. From the product of step 8: 6-Hydroxymethyl-7,8-dihydropterin diphosphate <=> Dihydropteroate. 6-Hydroxymethyl-7,8-dihydropterin diphosphate + 4-Aminobenzoate <=> Diphosphate + Dihydropteroate (R03067, EC 2.5.1.15). Catalysed by dihydropteroate synthase: CaldiYA01_21910.
11. Dihydropteroate <=> Dihydrofolate. ATP + Dihydropteroate + L-Glutamate <=> ADP + Orthophosphate + Dihydrofolate (R02237, EC 6.3.2.12, 6.3.2.17). Catalysed by dihydrofolate synthase / folylpolyglutamate synthase: folC (CaldiYA01_10280).
12. Dihydrofolate <=> Tetrahydrofolate. Reaction R00936 or R00939.

Lysine biosynthesis, succinyl-DAP pathway, aspartate => lysine (module M00016, partly present):
1. L-Aspartate <=> 4-Phospho-L-aspartate. Reaction R00480 (CaldiYA01_05970), as in step 1 of module M00527.
2. 4-Phospho-L-aspartate <=> L-Aspartate 4-semialdehyde. Reaction R02291 (asd), as in step 2 of module M00527.
3. L-Aspartate 4-semialdehyde <=> (2S,4S)-4-Hydroxy-2,3,4,5-tetrahydrodipicolinate. Reaction R10147 (dapA_1, dapA_2), as in step 3 of module M00527.
4. (2S,4S)-4-Hydroxy-2,3,4,5-tetrahydrodipicolinate <=> 2,3,4,5-Tetrahydrodipicolinate. Reaction R04198 (dapB), as in step 4 of module M00527. Alternatively: Reaction R04199 (dapB), as in step 4 of module M00527.
5. 2,3,4,5-Tetrahydrodipicolinate <=> N-Succinyl-2-L-amino-6-oxoheptanedioate. Reaction R04365.
6. N-Succinyl-2-L-amino-6-oxoheptanedioate <=> N-Succinyl-LL-2,6-diaminoheptanedioate. N-Succinyl-LL-2,6-diaminoheptanedioate + 2-Oxoglutarate <=> N-Succinyl-2-L-amino-6-oxoheptanedioate + L-Glutamate (R04475, EC 2.6.1.17). Catalysed by acetylornithine/N-succinyldiaminopimelate aminotransferase: argD (CaldiYA01_06960).
7. N-Succinyl-LL-2,6-diaminoheptanedioate <=> LL-2,6-Diaminoheptanedioate. N-Succinyl-LL-2,6-diaminoheptanedioate + H2O <=> Succinate + LL-2,6-Diaminoheptanedioate (R02734, EC 3.5.1.18). Catalysed by succinyl-diaminopimelate desuccinylase: CaldiYA01_20220.
8. LL-2,6-Diaminoheptanedioate <=> meso-2,6-Diaminoheptanedioate. Reaction R02735 (CaldiYA01_04760), as in step 6 of module M00527.
9. meso-2,6-Diaminoheptanedioate <=> L-Lysine. Reaction R00451 (lysA), as in step 7 of module M00527.

Riboflavin biosynthesis, plants and bacteria, GTP => riboflavin/FMN/FAD (module M00125, partly present):
1. GTP <=> 2,5-Diamino-6-(5-phospho-D-ribosylamino)pyrimidin-4(3H)-one. GTP + 4 H2O <=> Formate + 2,5-Diamino-6-(5-phospho-D-ribosylamino)pyrimidin-4(3H)-one + 2 Orthophosphate (R00425, EC 3.5.4.25). Catalysed by 3,4-dihydroxy 2-butanone 4-phosphate synthase / GTP cyclohydrolase II: ribBA (CaldiYA01_18890).
2. 2,5-Diamino-6-(5-phospho-D-ribosylamino)pyrimidin-4(3H)-one <=> 5-Amino-6-(5'-phosphoribosylamino)uracil. 2,5-Diamino-6-(5-phospho-D-ribosylamino)pyrimidin-4(3H)-one + H2O <=> 5-Amino-6-(5'-phosphoribosylamino)uracil + Ammonia (R03459, EC 3.5.4.26). Catalysed by diaminohydroxyphosphoribosylaminopyrimidine deaminase / 5-amino-6-(5-phosphoribosylamino)uracil reductase: ribD (CaldiYA01_18870).
3. 5-Amino-6-(5'-phosphoribosylamino)uracil <=> 5-Amino-6-(5'-phospho-D-ribitylamino)uracil. 5-Amino-6-(5'-phospho-D-ribitylamino)uracil + NADP+ <=> 5-Amino-6-(5'-phosphoribosylamino)uracil + NADPH + H+ (R03458, EC 1.1.1.193). Catalysed by diaminohydroxyphosphoribosylaminopyrimidine deaminase / 5-amino-6-(5-phosphoribosylamino)uracil reductase: ribD.
4. 5-Amino-6-(5'-phospho-D-ribitylamino)uracil <=> 5-Amino-6-(1-D-ribitylamino)uracil. Reaction R07280.
5. New starting compound: D-Ribulose 5-phosphate <=> L-3,4-Dihydroxybutan-2-one 4-phosphate. D-Ribulose 5-phosphate <=> L-3,4-Dihydroxybutan-2-one 4-phosphate + Formate (R07281, EC 4.1.99.12). Catalysed by 3,4-dihydroxy 2-butanone 4-phosphate synthase / GTP cyclohydrolase II: ribBA.
6. 5-Amino-6-(1-D-ribitylamino)uracil + L-3,4-Dihydroxybutan-2-one 4-phosphate <=> 6,7-Dimethyl-8-(D-ribityl)lumazine. 5-Amino-6-(1-D-ribitylamino)uracil + L-3,4-Dihydroxybutan-2-one 4-phosphate <=> 6,7-Dimethyl-8-(D-ribityl)lumazine + 2 H2O + Orthophosphate (R04457, EC 2.5.1.78). Catalysed by 6,7-dimethyl-8-ribityllumazine synthase: ribH (CaldiYA01_18900).
7. 6,7-Dimethyl-8-(D-ribityl)lumazine <=> Riboflavin. 2 6,7-Dimethyl-8-(D-ribityl)lumazine <=> Riboflavin + 5-Amino-6-(1-D-ribitylamino)uracil (R00066, EC 2.5.1.9). Catalysed by riboflavin synthase: CaldiYA01_18880.
8. Riboflavin <=> FMN. ATP + Riboflavin <=> ADP + FMN (R00549, EC 2.7.1.26). Catalysed by riboflavin kinase / FMN adenylyltransferase: CaldiYA01_14550.
9. FMN <=> FAD. ATP + FMN <=> Diphosphate + FAD (R00161, EC 2.7.7.2). Catalysed by riboflavin kinase / FMN adenylyltransferase: CaldiYA01_14550.

Gluconeogenesis, oxaloacetate => fructose-6P (module M00003, partly present):
1. Oxaloacetate <=> Phosphoenolpyruvate. GTP + Oxaloacetate <=> GDP + Phosphoenolpyruvate + CO2 (R00431, EC 4.1.1.32). Catalysed by phosphoenolpyruvate carboxykinase (GTP): pckG (CaldiYA01_20540). Alternatively: ITP + Oxaloacetate <=> IDP + Phosphoenolpyruvate + CO2 (R00726, EC 4.1.1.32). Catalysed by phosphoenolpyruvate carboxykinase (GTP): pckG.
2. Phosphoenolpyruvate <=> 2-Phospho-D-glycerate. Reaction R00658 (eno), as in step 9 of module M00001.
3. 2-Phospho-D-glycerate <=> 3-Phospho-D-glycerate. Reaction R01518 (gpmI), as in step 8 of module M00001.
4. 3-Phospho-D-glycerate <=> 3-Phospho-D-glyceroyl phosphate. Reaction R01512 (pgk_tpi), as in step 7 of module M00001.
5. 3-Phospho-D-glyceroyl phosphate <=> D-Glyceraldehyde 3-phosphate. Reaction R01061 (CaldiYA01_11120), as in step 6 of module M00001.
6. D-Glyceraldehyde 3-phosphate <=> Glycerone phosphate. Reaction R01015 (pgk_tpi), as in step 5 of module M00001.
7. Glycerone phosphate + D-Glyceraldehyde 3-phosphate <=> D-Fructose 1,6-bisphosphate. Reaction R01068 (CaldiYA01_01160, CaldiYA01_18330), as in step 4 of module M00001.
8. D-Fructose 1,6-bisphosphate <=> D-Fructose 6-phosphate. Reaction R00762.

Citrate cycle (TCA cycle, Krebs cycle) (module M00009, partly present):
1. Acetyl-CoA + Oxaloacetate <=> Citrate. Reaction R00351 (CaldiYA01_03730, CaldiYA01_19300, CaldiYA01_19440), as in step 1 of module M00010.
2. Citrate <=> Isocitrate. Reaction R01325 (CaldiYA01_19280), as in step 2 of module M00010. Then: Reaction R01900 (CaldiYA01_19280), as in step 2 of module M00010. Alternatively: Reaction R01324 (CaldiYA01_19280), as in step 2 of module M00010.
3. Isocitrate <=> 2-Oxoglutarate. Reaction R00709 (citC), as in step 3 of module M00010.
4. 2-Oxoglutarate + Enzyme N6-(lipoyl)lysine => [Dihydrolipoyllysine-residue succinyltransferase] S-succinyldihydrolipoyllysine. Reaction R00621 then R03316 or R01700.
5. [Dihydrolipoyllysine-residue succinyltransferase] S-succinyldihydrolipoyllysine => Succinyl-CoA + Enzyme N6-(dihydrolipoyl)lysine. Reaction R02570.
6. Enzyme N6-(dihydrolipoyl)lysine <=> Enzyme N6-(lipoyl)lysine. Reaction R07618 (CaldiYA01_17470), as in step 4 of module M00307.
* Alternative to steps 4-5: 2-Oxoglutarate <=> Succinyl-CoA. 2 Reduced ferredoxin + Succinyl-CoA + CO2 + 2 H+ <=> 2 Oxidized ferredoxin + 2-Oxoglutarate + CoA (R01197, EC 1.2.7.11, 1.2.7.3). Catalysed by 2-oxoglutarate/2-oxoacid ferredoxin oxidoreductase subunit alpha: CaldiYA01_14130; 2-oxoglutarate/2-oxoacid ferredoxin oxidoreductase subunit beta: CaldiYA01_14120; 2-oxoglutarate ferredoxin oxidoreductase subunit delta: CaldiYA01_14140; 2-oxoglutarate ferredoxin oxidoreductase subunit gamma: CaldiYA01_14110.
7. Succinyl-CoA <=> Succinate. Reaction R00405 or R00432 or R00727 or R10343.
8. Succinate <=> Fumarate. Reaction R02164.
9. Fumarate <=> (S)-Malate. (S)-Malate <=> Fumarate + H2O (R01082, EC 4.2.1.2). Catalysed by fumarate hydratase subunit alpha: fumA (CaldiYA01_24150); fumarate hydratase subunit beta: fumX (CaldiYA01_19530).
10. (S)-Malate <=> Oxaloacetate. Reaction R00342 or R00361.

Methionine biosynthesis, aspartate => homoserine => methionine (module M00017, partly present):
1. L-Aspartate <=> 4-Phospho-L-aspartate. Reaction R00480 (CaldiYA01_05970), as in step 1 of module M00527.
2. 4-Phospho-L-aspartate <=> L-Aspartate 4-semialdehyde. Reaction R02291 (asd), as in step 2 of module M00527.
3. L-Aspartate 4-semialdehyde <=> L-Homoserine. Reaction R01773 (hom), as in step 3 of module M00018. Alternatively: Reaction R01775 (hom), as in step 3 of module M00018.
4. L-Homoserine <=> O-Succinyl-L-homoserine. Succinyl-CoA + L-Homoserine <=> CoA + O-Succinyl-L-homoserine (R01777, EC 2.3.1.46). Catalysed by homoserine O-acetyltransferase/O-succinyltransferase: metX (CaldiYA01_13810).
5. O-Succinyl-L-homoserine <=> L-Cystathionine. Reaction R03260.
6. From the product of step 3: L-Homoserine <=> O-Phospho-L-homoserine. Reaction R01771 (thrB), as in step 4 of module M00018.
7. O-Phospho-L-homoserine <=> L-Cystathionine. Reaction R13363.
8. L-Cystathionine <=> L-Homocysteine. Reaction R01286.
9. L-Homocysteine <=> L-Methionine. 5-Methyltetrahydrofolate + L-Homocysteine <=> Tetrahydrofolate + L-Methionine (R00946, EC 2.1.1.13). Catalysed by methionine synthase / methylenetetrahydrofolate reductase (NADH): metF-2 (CaldiYA01_20920). Alternatively: 5-Methyltetrahydropteroyltri-L-glutamate + L-Homocysteine <=> Tetrahydropteroyltri-L-glutamate + L-Methionine (R04405, EC 2.1.1.14). Catalysed by 5-methyltetrahydropteroyltriglutamate--homocysteine methyltransferase: metE (CaldiYA01_02640).

C5 isoprenoid biosynthesis, non-mevalonate pathway (module M00096, partly present):
1. D-Glyceraldehyde 3-phosphate + Pyruvate <=> 1-Deoxy-D-xylulose 5-phosphate. Pyruvate + D-Glyceraldehyde 3-phosphate <=> 1-Deoxy-D-xylulose 5-phosphate + CO2 (R05636, EC 2.2.1.7). Catalysed by 1-deoxy-D-xylulose-5-phosphate synthase: dxs (CaldiYA01_12180).
2. 1-Deoxy-D-xylulose 5-phosphate <=> 2-C-Methyl-D-erythritol 4-phosphate. 2-C-Methyl-D-erythritol 4-phosphate + NADP+ <=> 1-Deoxy-D-xylulose 5-phosphate + NADPH + H+ (R05688, EC 1.1.1.267). Catalysed by 1-deoxy-D-xylulose-5-phosphate reductoisomerase: dxr (CaldiYA01_07210).
3. 2-C-Methyl-D-erythritol 4-phosphate <=> 4-(Cytidine 5'-diphospho)-2-C-methyl-D-erythritol. 2-C-Methyl-D-erythritol 4-phosphate + CTP <=> 4-(Cytidine 5'-diphospho)-2-C-methyl-D-erythritol + Diphosphate (R05633, EC 2.7.7.60). Catalysed by 2-C-methyl-D-erythritol 4-phosphate cytidylyltransferase: ispD (CaldiYA01_09890).
4. 4-(Cytidine 5'-diphospho)-2-C-methyl-D-erythritol <=> 2-Phospho-4-(cytidine 5'-diphospho)-2-C-methyl-D-erythritol. 4-(Cytidine 5'-diphospho)-2-C-methyl-D-erythritol + ATP <=> 2-Phospho-4-(cytidine 5'-diphospho)-2-C-methyl-D-erythritol + ADP (R05634, EC 2.7.1.148). Catalysed by 4-diphosphocytidyl-2-C-methyl-D-erythritol kinase: ispE (CaldiYA01_09730).
5. 2-Phospho-4-(cytidine 5'-diphospho)-2-C-methyl-D-erythritol <=> 2-C-Methyl-D-erythritol 2,4-cyclodiphosphate. 2-Phospho-4-(cytidine 5'-diphospho)-2-C-methyl-D-erythritol <=> 2-C-Methyl-D-erythritol 2,4-cyclodiphosphate + CMP (R05637, EC 4.6.1.12). Catalysed by 2-C-methyl-D-erythritol 2,4-cyclodiphosphate synthase: ispF (CaldiYA01_13680).
6. 2-C-Methyl-D-erythritol 2,4-cyclodiphosphate <=> 1-Hydroxy-2-methyl-2-butenyl 4-diphosphate. 2-C-Methyl-D-erythritol 2,4-cyclodiphosphate + 2 Reduced ferredoxin <=> 1-Hydroxy-2-methyl-2-butenyl 4-diphosphate + H2O + 2 Oxidized ferredoxin (R08689, EC 1.17.7.1). Catalysed by (E)-4-hydroxy-3-methylbut-2-enyl-diphosphate synthase: ispG (CaldiYA01_07230). Alternatively: 1-Hydroxy-2-methyl-2-butenyl 4-diphosphate + H2O + Oxidized flavodoxin <=> 2-C-Methyl-D-erythritol 2,4-cyclodiphosphate + Reduced flavodoxin (R10859, EC 1.17.7.3). Catalysed by (E)-4-hydroxy-3-methylbut-2-enyl-diphosphate synthase: ispG.
7. 1-Hydroxy-2-methyl-2-butenyl 4-diphosphate <=> Isopentenyl diphosphate. 1-Hydroxy-2-methyl-2-butenyl 4-diphosphate + 2 Reduced ferredoxin + 2 H+ <=> Isopentenyl diphosphate + 2 Oxidized ferredoxin + H2O (R05884, EC 1.17.7.4). Catalysed by 4-hydroxy-3-methylbut-2-en-1-yl diphosphate reductase: ispH (CaldiYA01_11790).
8. Isopentenyl diphosphate <=> Dimethylallyl diphosphate. Reaction R01123.

Thiamine biosynthesis, prokaryotes, AIR (+ DXP/tyrosine) => TMP/TPP (module M00127, partly present):
1. Sulfur-carrier protein <=> Adenylyl-[sulfur-carrier protein]. Sulfur-carrier protein + ATP <=> Adenylyl-[sulfur-carrier protein] + Diphosphate (R07459, EC 2.7.7.73). Catalysed by sulfur carrier protein ThiS adenylyltransferase: CaldiYA01_20700.
2. Adenylyl-[sulfur-carrier protein] <=> Thiocarboxy-[sulfur-carrier protein]. [Enzyme]-S-sulfanylcysteine + Adenylyl-[sulfur-carrier protein] + Reduced acceptor <=> AMP + Thiocarboxy-[sulfur-carrier protein] + [Enzyme]-cysteine + Acceptor (R07461, EC 2.8.1.4). Catalysed by tRNA uracil 4-sulfurtransferase: thiI (CaldiYA01_09650).
3. New starting compound: L-Tyrosine <=> Iminoglycine. L-Tyrosine + S-Adenosyl-L-methionine + Reduced acceptor <=> Iminoglycine + 4-Cresol + 5'-Deoxyadenosine + L-Methionine + Acceptor (R10246, EC 4.1.99.19). Catalysed by 2-iminoacetate synthase: thiH_1 (CaldiYA01_20710), thiH_2 (CaldiYA01_22400).
4. 1-Deoxy-D-xylulose 5-phosphate + Iminoglycine + Thiocarboxy-[sulfur-carrier protein] <=> 2-[(2R,5Z)-2-Carboxy-4-methylthiazol-5(2H)-ylidene]ethyl phosphate. 1-Deoxy-D-xylulose 5-phosphate + Iminoglycine + Thiocarboxy-[sulfur-carrier protein] <=> 2-[(2R,5Z)-2-Carboxy-4-methylthiazol-5(2H)-ylidene]ethyl phosphate + Sulfur-carrier protein + 2 H2O (R10247, EC 2.8.1.10). Catalysed by thiazole synthase: thiG (CaldiYA01_20720).
5. 2-[(2R,5Z)-2-Carboxy-4-methylthiazol-5(2H)-ylidene]ethyl phosphate <=> 2-(2-Carboxy-4-methylthiazol-5-yl)ethyl phosphate. Reaction R09977.
6. New starting compound: Aminoimidazole ribotide <=> 4-Amino-2-methyl-5-(phosphooxymethyl)pyrimidine. Aminoimidazole ribotide + S-Adenosyl-L-methionine <=> 4-Amino-2-methyl-5-(phosphooxymethyl)pyrimidine + 5'-Deoxyadenosine + L-Methionine + Formate + CO (R03472, EC 4.1.99.17). Catalysed by phosphomethylpyrimidine synthase: CaldiYA01_20680.
7. 4-Amino-2-methyl-5-(phosphooxymethyl)pyrimidine <=> 4-Amino-5-hydroxymethyl-2-methylpyrimidine diphosphate. ATP + 4-Amino-2-methyl-5-(phosphooxymethyl)pyrimidine <=> ADP + 4-Amino-5-hydroxymethyl-2-methylpyrimidine diphosphate (R04509, EC 2.7.4.7). Catalysed by hydroxymethylpyrimidine/phosphomethylpyrimidine kinase: CaldiYA01_20670.
8. 4-Amino-5-hydroxymethyl-2-methylpyrimidine diphosphate + 2-(2-Carboxy-4-methylthiazol-5-yl)ethyl phosphate <=> Thiamin monophosphate. 4-Amino-5-hydroxymethyl-2-methylpyrimidine diphosphate + 2-(2-Carboxy-4-methylthiazol-5-yl)ethyl phosphate <=> Thiamin monophosphate + Diphosphate + CO2 (R10712, EC 2.5.1.3). Catalysed by thiamine-phosphate pyrophosphorylase: thiE (CaldiYA01_20690).
9. Thiamin monophosphate <=> Thiamin diphosphate. Reaction R00617.

De novo pyrimidine biosynthesis, glutamine (+ PRPP) => UMP (module M00051, partly present):
1. L-Glutamine <=> Carbamoyl phosphate. 2 ATP + L-Glutamine + HCO3- + H2O <=> 2 ADP + Orthophosphate + L-Glutamate + Carbamoyl phosphate (R00575, EC 6.3.5.5). Catalysed by carbamoyl-phosphate synthase large subunit: pyrAB (CaldiYA01_09700), carB1 (CaldiYA01_11320); carbamoyl-phosphate synthase small subunit: carA (CaldiYA01_09710).
2. Carbamoyl phosphate <=> N-Carbamoyl-L-aspartate. Carbamoyl phosphate + L-Aspartate <=> Orthophosphate + N-Carbamoyl-L-aspartate (R01397, EC 2.1.3.2). Catalysed by aspartate carbamoyltransferase catalytic subunit: pyrB (CaldiYA01_11350).
3. N-Carbamoyl-L-aspartate <=> (S)-Dihydroorotate. (S)-Dihydroorotate + H2O <=> N-Carbamoyl-L-aspartate (R01993, EC 3.5.2.3). Catalysed by dihydroorotase: pyrC (CaldiYA01_11340).
4. (S)-Dihydroorotate <=> Orotate. (S)-Dihydroorotate + Fumarate <=> Orotate + Succinate (R01867, EC 1.3.98.1). Catalysed by dihydroorotate dehydrogenase (fumarate): CaldiYA01_05040. Alternatively: (S)-Dihydroorotate + NAD+ <=> Orotate + H+ + NADH (R01869, EC 1.3.1.14). Catalysed by dihydroorotate dehydrogenase electron transfer subunit: pyrK (CaldiYA01_11310); dihydroorotate dehydrogenase (NAD+) catalytic subunit: pyrD (CaldiYA01_11300).
5. Orotate + 5-Phospho-alpha-D-ribose 1-diphosphate <=> Orotidine 5'-phosphate. Orotidine 5'-phosphate + Diphosphate <=> Orotate + 5-Phospho-alpha-D-ribose 1-diphosphate (R01870, EC 2.4.2.10). Catalysed by orotate phosphoribosyltransferase: pyrE (CaldiYA01_11280).
6. Orotidine 5'-phosphate <=> UMP. Orotidine 5'-phosphate <=> UMP + CO2 (R00965, EC 4.1.1.23). Catalysed by orotidine-5'-phosphate decarboxylase: pyrF (CaldiYA01_11330).

Heme biosynthesis, plants and bacteria, glutamate => heme (module M00121, partly present):
1. L-Glutamate <=> L-Glutamyl-tRNA(Glu). tRNA(Glu) + L-Glutamate + ATP <=> L-Glutamyl-tRNA(Glu) + Diphosphate + AMP (R05578, EC 6.1.1.17, 6.1.1.24). Catalysed by glutamyl-tRNA synthetase: gltX_2 (CaldiYA01_15460); nondiscriminating glutamyl-tRNA synthetase: gltX_1 (CaldiYA01_03540).
2. L-Glutamyl-tRNA(Glu) <=> (S)-4-Amino-5-oxopentanoate. L-Glutamyl-tRNA(Glu) + NADPH + H+ <=> (S)-4-Amino-5-oxopentanoate + tRNA(Glu) + NADP+ (R04109, EC 1.2.1.70). Catalysed by glutamyl-tRNA reductase: hemA (CaldiYA01_13120).
3. (S)-4-Amino-5-oxopentanoate <=> 5-Aminolevulinate. 5-Aminolevulinate <=> (S)-4-Amino-5-oxopentanoate (R02272, EC 5.4.3.8). Catalysed by glutamate-1-semialdehyde 2,1-aminomutase: hemL (CaldiYA01_13070).
4. 5-Aminolevulinate <=> Porphobilinogen. 2 5-Aminolevulinate <=> Porphobilinogen + 2 H2O (R00036, EC 4.2.1.24). Catalysed by porphobilinogen synthase: hemB (CaldiYA01_13080).
5. Porphobilinogen <=> Hydroxymethylbilane. 4 Porphobilinogen + H2O <=> Hydroxymethylbilane + 4 Ammonia (R00084, EC 2.5.1.61). Catalysed by hydroxymethylbilane synthase: hemC (CaldiYA01_13100).
6. Hydroxymethylbilane <=> Uroporphyrinogen III. Hydroxymethylbilane <=> Uroporphyrinogen III + H2O (R03165, EC 4.2.1.75). Catalysed by uroporphyrinogen III methyltransferase / synthase: hemD (CaldiYA01_13090).
7. Uroporphyrinogen III <=> Coproporphyrinogen III. Uroporphyrinogen III <=> Coproporphyrinogen III + 4 CO2 (R03197, EC 4.1.1.37). Catalysed by uroporphyrinogen decarboxylase: CaldiYA01_02500, CaldiYA01_16240.
8. Coproporphyrinogen III <=> Protoporphyrinogen IX. Reaction R03220 or R06895.
9. Protoporphyrinogen IX <=> Protoporphyrin. Reaction R03222 or R09489 or R12605.
10. Protoporphyrin <=> Heme. Reaction R00310.

Siroheme biosynthesis, glutamyl-tRNA => siroheme (module M00846, partly present):
1. L-Glutamyl-tRNA(Glu) <=> (S)-4-Amino-5-oxopentanoate. Reaction R04109 (hemA), as in step 2 of module M00121.
2. (S)-4-Amino-5-oxopentanoate <=> 5-Aminolevulinate. Reaction R02272 (hemL), as in step 3 of module M00121.
3. 5-Aminolevulinate <=> Porphobilinogen. Reaction R00036 (hemB), as in step 4 of module M00121.
4. Porphobilinogen <=> Hydroxymethylbilane. Reaction R00084 (hemC), as in step 5 of module M00121.
5. Hydroxymethylbilane <=> Uroporphyrinogen III. Reaction R03165 (hemD), as in step 6 of module M00121.
6. Uroporphyrinogen III <=> Precorrin 2. 2 S-Adenosyl-L-methionine + Uroporphyrinogen III <=> 2 S-Adenosyl-L-homocysteine + Precorrin 2 (R03194, EC 2.1.1.107). Catalysed by uroporphyrinogen III methyltransferase / synthase: hemD.
7. Precorrin 2 <=> Sirohydrochlorin. Precorrin 2 + NAD+ <=> Sirohydrochlorin + NADH + H+ (R03947, EC 1.3.1.76). Catalysed by precorrin-2 dehydrogenase: hemW (CaldiYA01_13110).
8. Sirohydrochlorin <=> Siroheme. Reaction R02864.

Pimeloyl-ACP biosynthesis, BioC-BioH pathway, malonyl-ACP => pimeloyl-ACP (module M00572, partly present):
1. Malonyl-[acyl-carrier protein] <=> Malonyl-[acp] methyl ester. Reaction R09543.
2. Malonyl-[acp] methyl ester <=> 3-Ketoglutaryl-[acp] methyl ester. Malonyl-[acp] methyl ester + Malonyl-[acyl-carrier protein] <=> 3-Ketoglutaryl-[acp] methyl ester + CO2 + Acyl-carrier protein (R10115, EC 2.3.1.179). Catalysed by 3-oxoacyl-[acyl-carrier-protein] synthase II: fabF (CaldiYA01_13470).
